One subsystem of EMBL GEMs Serratia liquefaciens ATCC 27592, a genome-scale metabolic model of Serratia liquefaciens ATCC 27592: 11 reactions and 19 genes.
The model file names no subsystems; reactions are grouped by the subsystem or pathway that their identifiers have in BiGG, VMH, KEGG or MetaCyc, so a group may be only a fragment of its pathway.

1. D-serine dehydrogenase
   NADP+ + D-Serine <=> 2-Aminomalonate semialdehyde + H+ + NADPH  (cytosol)
   Genes: ydfG

2. L-serine dehydrogenase, EC 1.1.1.276
   NADP+ + L-Serine <=> 2-Aminomalonate semialdehyde + H+ + NADPH  (cytosol)
   Genes: ydfG

3. Glycerate kinase, EC 2.7.1.31
   ATP + (R)-Glycerate => D-Glycerate 2-phosphate + ADP + H+  (cytosol)
   Genes: M495_RS04915

4. Phosphoglycerate dehydrogenase, EC 1.1.1.95
   3-Phospho-D-glycerate + NAD+ => 3-Phosphohydroxypyruvate + H+ + NADH  (cytosol)
   Genes: M495_RS06020 or M495_RS12170 or M495_RS12205 or serA

5. Phosphoserine transaminase, EC 2.6.1.52
   3-Phosphohydroxypyruvate + L-Glutamate => 2-Oxoglutarate + O-Phospho-L-serine  (cytosol)
   Genes: serC

6. Phosphoserine phosphatase (L-serine), EC 3.1.3.3
   H2O + O-Phospho-L-serine => Phosphate + L-Serine  (cytosol)
   Genes: serB or M495_RS07605 or yrfG

7. Glycine hydroxymethyltransferase, reversible, EC 2.1.2.1
   L-Serine + 5,6,7,8-Tetrahydrofolate <=> Glycine + H2O + 5,10-Methylenetetrahydrofolate  (cytosol)
   Genes: glyA

8. Glycine C-acetyltransferase, EC 2.3.1.37
   Acetyl-CoA + Glycine <=> L-2-Amino-3-oxobutanoate + CoA  (cytosol)
   Genes: spt or kbl

9. L-serine deaminase, EC 4.3.1.19
   L-Serine => Ammonium + Pyruvate  (cytosol)
   Genes: M495_RS07630 or M495_RS07675 or sdaA or ilvA or (M495_RS07630 and sdaA)

10. D-serine deaminase, EC 4.3.1.18
   D-Serine => Ammonium + Pyruvate  (cytosol)
   Genes: M495_RS12255

11. L-threonine dehydrogenase, EC 1.1.1.103
   NAD+ + L-Threonine => L-2-Amino-3-oxobutanoate + H+ + NADH  (cytosol)
   Genes: tdh

Genes: ydfG, glyA, spt, kbl, M495_RS04915, M495_RS06020, M495_RS12170, M495_RS12205, serA, serC, serB, M495_RS07605, yrfG, M495_RS12255, M495_RS07630, M495_RS07675, sdaA, ilvA, tdh

Subsystem: Glycine and Serine Metabolism